Methane metabolism in an organism or community that the file does not name
Subsystem of 1496.5996.PATRIC.KEGGprot.bhi (csbl/cdifficile_diet_interactions), a genome-scale metabolic model of an organism or community that the file does not name. It holds 15 reactions and 29 genes.
The model file names no subsystems; reactions are grouped by the subsystem or pathway that their identifiers have in BiGG, VMH, KEGG or MetaCyc, so a group may be only a fragment of its pathway.
The model names genes by KEGG entries, such as cdf:CD630_07160. These are probably homologs, not this organism's own genes.

reaction | equation | compartment | EC | gene rule | PMID
carbon-monoxide,water:ferredoxin oxidoreductase | CO2 + 3 H+ + Reducedferredoxin ⇌ CO + H2O + Oxidizedferredoxin | cytosol | 1.2.7.4 | cdf:CD630_07160 or dhy:DESAM_22496 or tfr:BR63_06570 or cdf:CD630_01750 or cdf:CD630_01740 | -
Carbon Monoxide Dehydrogenase/Acetyl-Coa Synthase (Codh/Acs) | 5-Methyl-H4MPT + CoA + CO → Acetyl-CoA + H+ + H4MPT | cytosol | 1.2.7.4, 1.2.99.2, 2.1.1.- | cdf:CD630_07250 or cdf:CD630_07260 | -
5,10-methylenetetrahydromethanopterin:glycine hydroxymethyltransferase | H4MPT + L-Serine ⇌ 5,10-Methylenetetrahydromethanopterin + H2O + Glycine | cytosol | 2.1.2.-, 2.1.2.1 | cdf:CD630_27260 or cdf:CD630_28340 | -
D-Arabino-Hex-3-Ulose-6-Phosphate Isomerase | D-arabino-6-Phospho-hex-3-ulose ⇌ D-fructose-6-phosphate | cytosol | 5.3.1.27 | ast:Asulf_00165 or mfv:Mfer_1158 | -
Phosphofructokinase | ATP + D-fructose-6-phosphate ⇌ D-fructose-1,6-bisphosphate + ADP + H+ | cytosol | 2.7.1.11 | cdf:CD630_33950 or cdf:CD630_31100 or pdc:CDIF630_03359 | -
Fructose-1,6-Bisphosphatase, Putative / D-Fructose-1,6-Bisphosphate 1-Phosphohydrolase, Putative / Fbpase, Putative | H2O + D-fructose-1,6-bisphosphate ⇌ Phosphate + D-fructose-6-phosphate | cytosol | 3.1.3.11 | cdf:CD630_11910 | -
Fructose-Bisphosphate Aldolase, Putative | Glycerone-phosphate + Glyceraldehyde3-phosphate ⇌ D-fructose-1,6-bisphosphate | cytosol | 4.1.2.13 | cdc:CD196_2932 or cdc:CD196_0388 | -
(2S)-Lactyl-2-Diphospho-5'-Guanosine:7,8-Didemethyl-8-Hydroxy-5-Deazariboflavin Lactylphosphotransferase | 7,8-didemethyl-8-hydroxy-5-deazariboflavin + lactyl-(2)-diphospho-(5')-guanosine → 10-[(2S,3S,4R)-5-{[(1S)-1-carboxylatoethyl phosphonato]oxy}-2,3,4-trihydroxypentyl]-8-hydroxy- 2,4-dioxo-2H,3H,4H,10H-pyrimido[4,5-b]quinolin-3-ide + H+ + GMP | cytosol | 2.7.8.28 | mfv:Mfer_0319 | -
L-glutamate:coenzyme F420-0 ligase (GDP-forming) | L-Glutamate + GTP + 10-[(2S,3S,4R)-5-{[(1S)-1-carboxylatoethyl phosphonato]oxy}-2,3,4-trihydroxypentyl]-8-hydroxy- 2,4-dioxo-2H,3H,4H,10H-pyrimido[4,5-b]quinolin-3-ide → Coenzyme F420-1 + Phosphate + GDP + H+ | cytosol | 6.3.2.31 | kbs:EPA93_18905 or mst:Msp_1402 or rxy:Rxyl_0973 | -
L-glutamate:coenzyme F420-1 ligase (GDP-forming) | Coenzyme F420-1 + L-Glutamate + GTP → Coenzyme F420 + Phosphate + GDP + H+ | cytosol | 6.3.2.34 | kbs:EPA93_18905 or mst:Msp_1402 or rxy:Rxyl_0973 | -
Coenzyme B:coenzyme M:methanophenazine oxidoreductase | CoM-S-S-CoB + Dihydromethanophenazine ⇌ HTP + Methanophenazine + CoM | cytosol | 1.8.98.1 | mhaz:BHR79_08975 | -
dimethylamine:5-hydroxybenzimidazolylcobamide Co-methyltransferase | (CH3)2NH + CoM ⇌ Methanamine + Methyl CoM | cytosol | 2.1.1.249 | psor:RSJ16_09065 | -
Methylamine:L-glutamate N-methyltransferase | L-Glutamate + Methanamine ⇌ N-Methyl-L-glutamate + NH3 | cytosol | 2.1.1.21 | pdc:CDIF630_00947 | -
rxn07849 | Formylmethanofuran + H2O ⇌ Methanofuran + Formate | cytosol | 1.2.99.5 | pdc:CDIF630_00293 or dth:DICTH_1969 or dfl:DFE_1350 | -
Formate dehydrogenase (NADP+) | Formate + NADP → NADPH + CO2 | cytosol | 1.17.1.10, 1.2.1.43 | chy:CHY_0733 or psel:GM415_12865 | -

Genes: chy:CHY_0733, psel:GM415_12865, cdf:CD630_33950, cdf:CD630_31100, pdc:CDIF630_03359, cdf:CD630_07160, dhy:DESAM_22496, tfr:BR63_06570, cdf:CD630_01750, cdf:CD630_01740, ast:Asulf_00165, mfv:Mfer_1158, cdf:CD630_11910, mfv:Mfer_0319, kbs:EPA93_18905, mst:Msp_1402, rxy:Rxyl_0973, cdc:CD196_2932, cdc:CD196_0388, psor:RSJ16_09065, cdf:CD630_27260, cdf:CD630_28340, cdf:CD630_07250, cdf:CD630_07260, mhaz:BHR79_08975, pdc:CDIF630_00293, dth:DICTH_1969, dfl:DFE_1350, pdc:CDIF630_00947